Tryptophan metabolism in Corynebacterium diphtheriae NCTC 13129
Subsystem of 257309.4 (emmamglass/PATHGENN), a genome-scale metabolic model of Corynebacterium diphtheriae NCTC 13129. It holds 10 reactions and 8 genes.
The model file names no subsystems; reactions are grouped by the subsystem or pathway that their identifiers have in BiGG, VMH, KEGG or MetaCyc, so a group may be only a fragment of its pathway.
The model names genes by KEGG entries, such as lagg:B0E33_10030. These are probably homologs, not this organism's own genes.

1. Indole Acetamide Hydrolase, EC 3.5.1.4
   Indole-3-acetamide + H2O => Indoleacetate + NH3  (cytosol)
   Genes: lagg:B0E33_10030 or cmd:B841_12100

2. Aryl-formylamine amidohydrolase, EC 3.5.1.9
   5-Hydroxy-N-formylkynurenine + H2O <=> 5-Hydroxykynurenine + Formate + H+  (cytosol)
   Genes: htq:FRZ44_18740

3. Arylformamidase, EC 3.5.1.9
   N-Formylkynurenine + H2O <=> L-Kynurenine + Formate + H+  (cytosol)
   Genes: htq:FRZ44_18740

4. N-Formylanthranilate amidohydrolase, EC 3.5.1.9
   Formylanthranilate + H2O <=> Formate + H+ + Anthranilate  (cytosol)
   Genes: htq:FRZ44_18740

5. L-Kynurenine hydrolase, EC 3.7.1.3
   L-Kynurenine + H2O => L-Alanine + H+ + Anthranilate  (cytosol)

6. 2-Aminomuconate Aminohydrolase, EC 3.5.99.5
   o-Aminomuconate + H2O => 4-Oxalocrotonate + NH3  (cytosol)
   Genes: sufl:FIL70_14010

7. Hydorogen-peroxide:hydrogen-peroxide oxidoreductase, EC 1.11.1.21, 1.11.1.6
   2 3-Hydroxyanthranilate + 4 O2 => 2 O2- + Cinnavalininate + 2 H2O2 + 2 H+  (cytosol)
   Genes: cdi:DIP0281 or rsa:RSal33209_0845

8. 2-Oxoadipate Dehydrogenase Complex, EC 1.2.4.2, 1.8.1.4, 2.3.1.61
   NAD + CoA + 2-Oxoadipate <=> Glutaryl-CoA + NADH + CO2  (cytosol)
   Genes: cdi:DIP1002

9. 2-Amino-3-carboxymuconate semialdehyde carboxy-lyase, EC 4.1.1.45
   2-Amino-3-carboxymuconate semialdehyde + H+ => 2-Aminomuconate semialdehyde + CO2  (cytosol)
   Genes: cee:CENDO_11020

10. L-tryptophan:oxygen 2,3-oxidoreductase (decyclizing), EC 1.13.11.11, 1.13.11.52
   O2 + L-Tryptophan => N-Formylkynurenine  (cytosol)